Reactions with no subsystem in Limosilactobacillus reuteri MM2-3
Subsystem of MegaModel for ASV00058 from 10 GCFs (ModelSEED/ProjectNotebooks), a genome-scale metabolic model of Limosilactobacillus reuteri MM2-3. It holds 8 reactions and 9 genes.

- Acrylamide + H2O => acrylate + Ammonium in the cytosol. amidase (EC 3.5.1.4), encoded by 585517.3.peg.1001. MetaNetX MNXR81681.
- 2,3,4,5-Tetrahydrodipicolinate + Acetyl-CoA + H2O <=> N Acetyl L 2 amino 6 oxopimelate + CoA in the cytosol. apolipoprotein N acyl transferase (EC 2.3.1.-), encoded by 585517.3.peg.1257. MetaNetX MNXR7835.
- 2-Carboxy-2,5-dihydro-5-oxofuran-2-acetate + H+ => 5-Oxo-4,5-dihydrofuran-2-acetate + CO2 in the cytosol. 4-carboxymuconolactone decarboxylase (EC 4.1.1.44), encoded by 585517.3.peg.373. MetaNetX MNXR228.
- Glycerol 3-phosphate + Stearoyl-CoA (n-C18:0CoA) => 1-octadecanoyl-sn-glycerol 3-phosphate + CoA in the cytosol. Stearoyl-glycerol-3-phosphate O-acyltransferase, encoded by 585517.3.peg.1420 and 585517.3.peg.1421 and 585517.3.peg.1811. MetaNetX MNXR92341.
- Peptide-L-methionine + H2O + Oxidized thioredoxin <=> Peptide-L-methionine (R)-S-oxide + Reduced thioredoxin in the cytosol. Peptide-methionine thioredoxin-disulfide S-oxidoreductase, encoded by 585517.3.peg.1575. MetaNetX MNXR85179.
- D-glycerate + ATP => 3-Phospho-D-glycerate + ADP + H+ in the cytosol. ATP:(R)-Glycerate 3-Phosphotransferase Ec:2.7.1.31, encoded by 585517.3.peg.1266. MetaNetX MNXR2756.
- Formamidopyrimidine nucleoside triphosphate + H2O => 2,5-Diaminopyrimidine nucleoside triphosphate + Formate + H+ in the cytosol. Formamidopyrimidine Nucleoside Triphosphate 7, 8-8, 9-Dihydrolase (EC 3.5.4.16), encoded by 585517.3.peg.1694. MetaNetX MNXR85297.
- 0.0030965 Reduced glutathione + 0.0030965 10-Formyltetrahydrofolate + 0.0030965 2-Demethylmenaquinone 8 + 0.0030965 5-Methyltetrahydrofolate + 0.0030965 acyl carrier protein + 0.025011 Peptidoglycan polymer (n subunits) + 0.0030965 Adenosylcobalamin + 0.42793 L-alanine + 0.0030965 S-Adenosyl-L-methionine + 0.2467 L-arginine + 0.20083 L-asparagine + 0.20083 L-aspartate + 40.1102 ATP + 0.0030965 calcium(2+) + 0.0030965 Chloride + 0.010648 cardiolipin (tetraoctadecanoyl, n-C18:0) + 0.010648 cardiolipin (14-methyl-hexadecanoyl, anteiso-C17) + 0.010648 cardiolipin (15-methyl-hexadecanoyl, iso-C17) + 0.0030965 CoA + 0.0030965 Co2+ + 0.084104 CTP + 0.0030965 Cu2+ + 0.076147 L-cysteine + 0.019612 dATP + 0.012434 dCTP + 0.012434 dGTP + DNA replication + 0.019612 dTTP + 0.0030965 FAD + 0.0030965 Fe2+ + 0.0030965 Fe3+ + 0.21909 L-glutamine + 0.21909 L-glutamate + 0.50987 Glycine + 0.001806 glycerol teichoic acid (n=45), linked, unsubstituted + 0.001806 glycerol teichoic acid (n=45), linked, D-ala substituted + 0.001806 glycerol teichoic acid (n=45), linked, glucose substituted + 0.13541 GTP + 35.5403 H2O + 0.079264 L-histidine + 0.2418 L-isoleucine + 0.0030965 potassium + 0.37539 L-leucine + 0.28544 L-lysine + 0.1278 L-methionine + 0.0030965 magnesium + 0.0030965 Mn2+ + 0.0030965 Menaquinone 8 + 0.0030965 NAD+ + 0.0030965 NADP+ + 0.010648 phosphatidylethanolamine (dioctadecanoyl, n-C18:0) + 0.010648 Phosphatidylethanolamine (14-methyl-hexadecanoyl, anteiso-C17) + 0.010648 Phosphatidylethanolamine (15-methyl-hexadecanoyl, iso-C17) + 0.010648 Phosphatidylglycerol (dioctadecanoyl, n-C18:0) + 0.010648 Phosphatidylglycerol (14-methyl-hexadecanoyl, anteiso-C17) + 0.010648 Phosphatidylglycerol (15-methyl-hexadecanoyl, iso-C17) + 0.15452 L-phenylalanine + 0.0030965 Protoheme + 0.18435 L-proline + Protein biosynthesis + 0.0030965 Putrescine + 0.0030965 Pyridoxal 5-phosphate + 0.0030965 Ubiquinone-8 + 0.0030965 Riboflavin + RNA transcription + 0.17946 L-serine + 0.0030965 Siroheme + 0.0030965 sulfate + 0.0030965 Spermidine + 0.001885 minor teichoic acid (acetylgalactosamine glucose phosphate, n=30) + 0.0030965 5,6,7,8-Tetrahydrofolate + 0.0030965 Thiamine diphosphate + 0.21107 L-threonine + 0.047202 L-tryptophan + 0.12068 L-tyrosine + 0.025011 Undecaprenyl diphosphate + 0.090832 UTP + 0.35223 L-valine + 0.0030965 Zinc => 0.025011 Peptidoglycan polymer (n-1 subunits) + 40 ADP + 0.0030965 apoprotein + Produced biomass + 0.0030965 Cobinamide + 0.0030965 5,6-Dimethylbenzimidazole + 40 H+ + 39.9969 phosphate + 0.48461 Diphosphate in the cytosol. bio1, no gene assigned.

Genes: 585517.3.peg.1001, 585517.3.peg.1257, 585517.3.peg.373, 585517.3.peg.1420, 585517.3.peg.1421, 585517.3.peg.1811, 585517.3.peg.1575, 585517.3.peg.1266, 585517.3.peg.1694